L-aspartate degradation I in an organism or community that the file does not name
Subsystem of SRR22360825_bin.2 (ParkinsonLab/Chicken_microbiome), a genome-scale metabolic model of an organism or community that the file does not name. It holds 7 reactions and 1 gene.

reaction | equation | compartment | EC | gene rule | PMID
L-Aspartate:2-oxoglutarate aminotransferase | 2-Oxoglutarate + L-Aspartate <-> L-Glutamate + Oxaloacetate | cytosol | 2.6.1.1 | k141_109646_2943_1786 | -
L-Phenylalanine:2-oxoglutarate aminotransferase | 2-Oxoglutarate + L-Phenylalanine <-> L-Glutamate + Phenylpyruvate | cytosol | 2.6.1.1, 2.6.1.57, 2.6.1.27 | k141_109646_2943_1786 | -
L-Tyrosine:2-oxoglutarate aminotransferase | 2-Oxoglutarate + L-Tyrosine <-> L-Glutamate + p-hydroxyphenylpyruvate | cytosol | 2.6.1.1 | k141_109646_2943_1786 | -
L-Cysteine:2-oxoglutarate aminotransferase | 2-Oxoglutarate + L-Cysteine <-> L-Glutamate + Mercaptopyruvate | cytosol | 2.6.1.1 | k141_109646_2943_1786 | -
L-Cysteate:2-oxoglutarate aminotransferase | 2-Oxoglutarate + L-Cysteate <-> L-Glutamate + 3-Sulfopyruvate | cytosol | 2.6.1.1 | k141_109646_2943_1786 | -
3-Sulfino-L-alanine:2-oxoglutarate aminotransferase | 2-Oxoglutarate + 3-Sulfinoalanine <-> L-Glutamate + 3-Sulfinopyruvate | cytosol | 2.6.1.1 | k141_109646_2943_1786 | -
L-erythro-4-Hydroxyglutamate:2-oxoglutarate aminotransferase | 2-Oxoglutarate + (2S,4R)-2-amino-4-hydroxypentanedioate <-> L-Glutamate + (2R)-2-hydroxy-4-oxopentanedioate | cytosol | 2.6.1.1 | k141_109646_2943_1786 | -